Cardiolipin Biosynthesis CL(i-12:0/i-17:0/18:2(9Z,11Z)/i-16:0) (SMP0052688, PW053596)

Organism: Homo sapiens
Category: Disease

Summary:
Cardiolipin (CL) is an important component of the inner mitochondrial membrane where it constitutes about 20% of the total lipid composition. It is essential for the optimal function of numerous enzymes that are involved in mitochondrial energy metabolism. (Wikipedia) Cardiolipin biosynthesis occurs mainly in the mitochondria, but there also exists an alternative synthesis route for CDP-diacylglycerol that takes place in the endoplasmic reticulum. This second route may supplement this pathway. All membrane-localized enzymes are coloured dark green in the image. First, dihydroxyacetone phosphate (or glycerone phosphate) from glycolysis is used by the cytosolic enzyme glycerol-3-phosphate dehydrogenase [NAD(+)] to synthesize sn-glycerol 3-phosphate. Second, the mitochondrial outer membrane enzyme glycerol-3-phosphate acyltransferase esterifies an acyl-group to the sn-1 position of sn-glycerol 3-phosphate to form 1-acyl-sn-glycerol 3-phosphate (lysophosphatidic acid or LPA). Third, the enzyme 1-acyl-sn-glycerol-3-phosphate acyltransferase converts LPA into phosphatidic acid (PA or 1,2-diacyl-sn-glycerol 3-phosphate) by esterifying an acyl-group to the sn-2 position of the glycerol backbone. PA is then transferred to the inner mitochondrial membrane to continue cardiolipin synthesis. Fourth, magnesium-dependent phosphatidate cytidylyltransferase catalyzes the conversion of PA into CDP-diacylglycerol. Fifth, CDP-diacylglycerol--glycerol-3-phosphate 3-phosphatidyltransferase synthesizes phosphatidylglycerophosphate (PGP). Sixth, phosphatidylglycerophosphatase and protein-tyrosine phosphatase dephosphorylates PGP to form phosphatidylglycerol (PG). Last, cardiolipin synthase catalyzes the synthesis of cardiolipin by transferring a phosphatidyl group from a second CDP-diacylglycerol to PG. It requires a divalent metal cation cofactor. Newly synthesized cardiolipins undergo remodeling, a process carried out by the enzyme tafazzin. A mutated tafazzin gene disrupts this post-synthetic remodeling and causes Barth syndrome (BTHS), an X-linked human disease (PMID: 16973164). BTHS patients seem to lack acyl specificity and consequently, many potential cardiolipin species can exist (PMID: 16226238).

Proteins:
Phosphatidate cytidylyltransferase 2 (CDS2, O95674); Cardiolipin synthase (CRLS1, Q9UJA2); CDP-diacylglycerol--glycerol-3-phosphate 3-phosphatidyltransferase, mitochondrial (PGS1, Q32NB8); Glycerol-3-phosphate acyltransferase 1, mitochondrial (GPAM, Q9HCL2); Glycerol-3-phosphate dehydrogenase [NAD(+)], cytoplasmic (GPD1, P21695); Phosphatidylglycerophosphatase and protein-tyrosine phosphatase 1 (PTPMT1, Q8WUK0); 1-acyl-sn-glycerol-3-phosphate acyltransferase epsilon (AGPAT5, Q9NUQ2)

Metabolites:
CDP-DG(18:2(9Z,11Z)/i-16:0); CDP-DG(i-12:0/i-17:0); CL(i-12:0/i-17:0/18:2(9Z,11Z)/i-16:0); Coenzyme A; Cytidine monophosphate; Cytidine triphosphate; Dihydroxyacetone phosphate; Glycerol 3-phosphate; Hydrogen Ion; Isododecanoyl-CoA; Isoheptadecanoyl-CoA; LPA(i-12:0/0:0); NAD; NADH; PA(i-12:0/i-17:0); PG(i-12:0/i-17:0); PGP(i-12:0/i-17:0); Phosphate; Pyrophosphate; Water

Reactions and transport:
1. NADH + Dihydroxyacetone phosphate + Hydrogen Ion => NAD + Glycerol 3-phosphate; catalyst: Glycerol-3-phosphate dehydrogenase [NAD(+)], cytoplasmic (GPD1)
2. Isododecanoyl-CoA + Glycerol 3-phosphate => Coenzyme A + LPA(i-12:0/0:0); catalyst: Glycerol-3-phosphate acyltransferase 1, mitochondrial (GPAM)
3. LPA(i-12:0/0:0) + Isoheptadecanoyl-CoA => Coenzyme A + PA(i-12:0/i-17:0); catalyst: 1-acyl-sn-glycerol-3-phosphate acyltransferase epsilon (AGPAT5)
4. Cytidine triphosphate + PA(i-12:0/i-17:0) => CDP-DG(i-12:0/i-17:0) + Pyrophosphate; catalyst: Phosphatidate cytidylyltransferase 2 (CDS2); EC 2.7.7.41
5. CDP-DG(i-12:0/i-17:0) + Glycerol 3-phosphate => Cytidine monophosphate + PGP(i-12:0/i-17:0); catalyst: CDP-diacylglycerol--glycerol-3-phosphate 3-phosphatidyltransferase, mitochondrial (PGS1); EC 2.7.8.5
6. PGP(i-12:0/i-17:0) + Water => PG(i-12:0/i-17:0) + Phosphate; catalyst: Phosphatidylglycerophosphatase and protein-tyrosine phosphatase 1 (PTPMT1)
7. PG(i-12:0/i-17:0) + CDP-DG(18:2(9Z,11Z)/i-16:0) => Cytidine monophosphate + CL(i-12:0/i-17:0/18:2(9Z,11Z)/i-16:0); catalyst: Cardiolipin synthase (CRLS1)

Linked pathways:
Glycolysis via Dihydroxyacetone phosphate

References:
PMID 16678169, PMID 21173190, PMID 22409430, PMID 18238778, PMID 16460752, PMID 24549054, PMID 7772607, PMID 14702039, PMID 17974005